blankName (QuantitativeBiology/ai-hackathon-humangem): Histidine metabolism
Organism: Homo sapiens
20 reactions and 56 genes.

1. MAR04426, EC 2.3.1.88
   acetylcarnosine + CoA + H+ <=> acetyl-CoA + carnosine  (cytosol)
   Genes: NAA10 or NAA60 or NAA30 or NAA11 or NAA15 or NAA20
   Evidence: PMID 9916263, 11390029, 1127438

2. MAR05338, EC 2.3.1.199
   acetyl-CoA + S-[2-carboxy-1-(1H-imidazol-4-yl)ethyl]-L-cysteine => CoA + H+ + N-acetyl-S-[2-carboxy-1-(1H-imidazol-4-yl)ethyl]-L-cysteine  (cytosol)
   Genes: ELOVL5 or ELOVL1 or ELOVL4 or ELOVL3 or ELOVL7 or ELOVL6 or ELOVL2
   Evidence: PMID 8898873, 11669511

3. MAR05339, EC 3.5.1.-
   H2O + N-acetyl-S-[2-carboxy-1-(1H-imidazol-4-yl)ethyl]-L-cysteine <=> acetate + S-[2-carboxy-1-(1H-imidazol-4-yl)ethyl]-L-cysteine  (cytosol)
   Genes: SIRT2 or SIRT6 or ACER3 or SIRT1 or SIRT5 or OARD1 or ACY3 or MACROD1 or NAAA or SIRT3 or NTAQ1 or NTAN1 or MACROD2 or SIRT7
   Evidence: PMID 11669511, 8898873

4. MAR05336, EC 3.5.1.-
   2 H2O + S-[2-carboxy-1-(1H-imidazol-4-yl)ethyl]glutathione <=> glutamate + glycine + S-[2-carboxy-1-(1H-imidazol-4-yl)ethyl]-L-cysteine  (cytosol)
   Genes: SIRT2 or SIRT6 or ACER3 or SIRT1 or SIRT5 or OARD1 or ACY3 or MACROD1 or NAAA or SIRT3 or NTAQ1 or NTAN1 or MACROD2 or SIRT7

5. 5-Formiminotetrahydrofolate:L-glutamate N-formiminotransferase, EC 2.1.2.5
   5-formiminotetrahydrofolate + glutamate <=> H+ + N-formimino-L-glutamate + THF  (cytosol)
   Genes: FTCD
   Evidence: PMID 10773664, 13672973, 14697341, 15272307, 7050870, 9677387

6. MAR05340, EC 3.5.1.-
   H2O + S-[2-carboxy-1-(1H-imidazol-4-yl)ethyl]-L-cysteine => NH4+ + S-[2-carboxy-1-(1H-imidazol-4-yl)ethyl]-3-thiolactate  (cytosol)
   Genes: SIRT2 or SIRT6 or ACER3 or SIRT1 or SIRT5 or OARD1 or ACY3 or MACROD1 or NAAA or SIRT3 or NTAQ1 or NTAN1 or MACROD2 or SIRT7
   Evidence: PMID 11669511

7. Imidazole acetaldehyde:NAD+ oxidoreductase, EC 1.2.1.4, 1.2.1.5
   H2O + imidazole-4-acetaldehyde + NAD+ => 2 H+ + imidazole-4-acetate + NADH  (mitochondria)
   Genes: ALDH2 or ALDH1B1 or ALDH7A1

8. Formation of homocarnosine, EC 6.3.2.11
   4-aminobutyrate + ATP + histidine => AMP + H+ + homocarnosine + PPi  (cytosol)
   Genes: CARNS1
   Evidence: PMID 448355, 487087

9. Hydrolysis of homocarnosine, EC 3.4.13.18, 3.4.13.20
   H2O + homocarnosine => 4-aminobutyrate + histidine  (cytosol)
   Genes: CNDP2 or CNDP1
   Evidence: PMID 2334521, 4026801

10. L-histidine carboxy-lyase (histamine-forming), EC 4.1.1.22, 4.1.1.28
   H+ + histidine => CO2 + histamine  (cytosol)
   Genes: DDC or HDC
   Evidence: PMID 11513473, 6778871

11. S-Adenosyl-L-methionine:histamine N-tele-methyltransferase, EC 2.1.1.8
   histamine + SAM => H+ + N-methylhistamine + SAH  (cytosol)
   Genes: HNMT

12. N-methylhistamine:oxygen oxidoreductase (deaminating), EC 1.4.3.4
   H2O + N-methylhistamine + O2 => H+ + H2O2 + methylimidazole-acetaldehyde + NH3  (cytosol)
   Genes: AOC1 or MAOB or AOC3 or AOC2 or MAOA

13. 3-Methylimidazole acetaldehyde:NAD+ oxidoreductase, EC 1.2.1.5
   H2O + methylimidazole-acetaldehyde + NAD+ => 2 H+ + methylimidazoleacetic acid + NADH  (cytosol)
   Genes: ALDH3B1 or ALDH3A1 or ALDH3B2 or ALDH1A3

14. 1H-Imidazole-4-ethanamine:oxygen oxidoreductase (deaminating) (copper-containing), EC 1.4.3.6, 1.4.3.21, 1.4.3.22
   H2O + histamine + O2 => H+ + H2O2 + imidazole-4-acetaldehyde + NH3  (cytosol)
   Genes: AOC1 or AOC3 or AOC2

15. Imidazole acetaldehyde:NAD+ oxidoreductase, EC 1.2.1.3
   H2O + imidazole-4-acetaldehyde + NAD+ => 2 H+ + imidazole-4-acetate + NADH  (cytosol)
   Genes: ALDH3A2 or ALDH2 or ALDH1B1 or ALDH9A1 or ALDH7A1

16. L-histidine ammonia-lyase (urocanate-forming), EC 4.3.1.3
   histidine => H+ + NH3 + urocanate  (cytosol)
   Genes: HAL
   Evidence: PMID 9432011

17. 4,5-Dihydro-4-oxo-5-imidazolepropanoate hydro-lyase, EC 4.2.1.49
   H2O + urocanate => 4-imidazolone-5-propanoate  (cytosol)
   Genes: UROC1
   Evidence: PMID 14702039

18. 4-imidazolone-5-propanoate amidohydrolase, EC 3.5.2.7
   4-imidazolone-5-propanoate + H2O => H+ + N-formimino-L-glutamate  (cytosol)
   Genes: AMDHD1
   Evidence: PMID 13739526, 13914653

19. MAR05337, EC 2.5.1.-
   GSH + urocanate <=> S-[2-carboxy-1-(1H-imidazol-4-yl)ethyl]glutathione  (cytosol)
   Genes: COX10 or ARID4B or DHDDS or UBIAD1 or TYW2
   Evidence: PMID 11669511

20. Formation of Methyl-Histidine, EC 2.1.1.-
   histidine + SAM <=> H+ + SAH + 3-Methylhistidine  (cytosol)
   Evidence: PMID 21962087

Genes: CARNS1, CNDP2, CNDP1, NAA10, NAA60, NAA30, NAA11, NAA15, NAA20, DDC, HDC, HNMT, AOC1, MAOB, AOC3, AOC2, MAOA, ALDH3B1, ALDH3A1, ALDH3B2, ALDH1A3, HAL, FTCD, AMDHD1, UROC1, SIRT2, SIRT6, ACER3, SIRT1, SIRT5, OARD1, ACY3, MACROD1, NAAA, SIRT3, NTAQ1, NTAN1, MACROD2, SIRT7, COX10, ARID4B, DHDDS, UBIAD1, TYW2, ELOVL5, ELOVL1, ELOVL4, ELOVL3, ELOVL7, ELOVL6, ELOVL2, ALDH3A2, ALDH2, ALDH1B1, ALDH9A1, ALDH7A1